Phycisphaera-mikurensis (paromita98/RECONSTRUCTION-OF-GENOME-SCALE-METABOLIC-MODEL): lipid IVA biosynthesis (P. gingivalis)
Organism: Phycisphaera mikurensis
6 reactions and 1 gene.

- UDP-N-acetylglucosamine + HMA => UDP-3-O-(beta-hydroxymyristoyl)-N-acetylglucosamine + ACP in the cytosol. (R)-3-Hydroxytetradecanoly-[acyl-carrier-protein]:UDP-N-acetyl-glucosamine 3-O-(3-hydroxytetradecanoyl)transferase (EC 2.3.1.129), encoded by NC_017080_1_660812_660066.
- H2O + UDP-3-O-(beta-hydroxymyristoyl)-N-acetylglucosamine <=> Acetate + UDP-3-O-(beta-hydroxymyristoyl)-D-glucosamine in the cytosol. UDP-3-O-[(3R)-3-hydroxymyristoyl]-N-acetylglucosamine amidohydrolase (EC 3.5.1.108), no gene assigned.
- UDP-3-O-(beta-hydroxymyristoyl)-D-glucosamine + HMA => H+ + UDP-2,3-bis(3-hydroxytetradecanoyl)glucosamine + ACP in the cytosol. (3R)-3-hydroxymyristoyl-[acyl-carrier protein]:UDP-3-O-[(3R)-3-hydroxymyristoyl]-alpha-D-glucosamine N-acetyltransferase (EC 2.3.1.191), no gene assigned.
- H2O + UDP-2,3-bis(3-hydroxytetradecanoyl)glucosamine => 2 H+ + UMP + Lipid X in the cytosol. UDP-2,3-bis[(3R)-3-hydroxymyristoyl]-alpha-D-glucosamine 2,3-bis[(3R)-3-hydroxymyristoyl]-beta-D-glucosaminyl 1-phosphate phosphohydrolase (EC 3.6.1.54), no gene assigned.
- UDP-2,3-bis(3-hydroxytetradecanoyl)glucosamine + Lipid X <=> UDP + Lipid A disaccharide in the cytosol. UDP-2,3-bis(3-hydroxytetradecanoyl)glucosamine:2,3-bis-(3-hydroxytetradecanoyl)-alpha-D-glucosaminyl-1-phosphate 2,3-bis(3-hydroxytetradecanoyl)-glucosaminyltransferase (EC 2.4.1.182), no gene assigned.
- ATP + Lipid A disaccharide => H+ + ADP + Lipid IV(A) in the cytosol. ATP:2,3,2',3'-tetrakis(3-hydroxytetradecanoyl)-D-glucosaminyl-beta-D-1,6-glucosaminyl-alpha-phosphate 4-O'-phosphotransferase (EC 2.7.1.130), no gene assigned.